Pyruvate metabolism in Kluyvera intermedia
Subsystem of 61648.5 (emmamglass/ProbioticsAndWomensHealth), a genome-scale metabolic model of Kluyvera intermedia. It holds 19 reactions and 41 genes.
The model file names no subsystems; reactions are grouped by the subsystem or pathway that their identifiers have in BiGG, VMH, KEGG or MetaCyc, so a group may be only a fragment of its pathway.
The model names genes by KEGG entries, such as kin:AB182_10520. These are probably homologs, not this organism's own genes.

1. (R)-S-Lactoylglutathione methylglyoxal-lyase (isomerizing) (rxn38132_c), EC 4.4.1.5
   (R)-S-Lactoylglutathione <=> GSH + 2-Oxopropanal  (cytosol)
   Genes: kin:AB182_10520 or kin:AB182_23260 or pvo:PVOR_05173 or bme:BMEI0164 or rpa:RPA1377 or kin:AB182_14255 or ebc:C2U52_22945 or hal:VNG_1114G

2. Glyoxalase Ii (rxn33079_c), EC 3.1.2.6
   H2O + (R)-S-Lactoylglutathione <=> D-Lactate + GSH + H+  (cytosol)
   Genes: kin:AB182_20690 or stha:NCTC11429_00631 or sdj:NCTC13534_01912 or amah:DLM_0435 or kin:AB182_16460

3. D-Lactate Dehydrogenase (rxn34235_c), EC 1.1.1.28
   NAD + D-Lactate <=> NADH + Pyruvate + H+  (cytosol)
   Genes: kin:AB182_12830 or kin:AB182_07605

4. Pyruvate:Ubiquinone Oxidoreductase (rxn02253_c), EC 1.2.5.1
   Ferricytochrome b1 + H2O + Pyruvate <=> Ferrocytochrome b1 + CO2 + Acetate + 2 H+  (cytosol)
   Genes: kin:AB182_16720

5. ATP:acetate adenylyltransferase (rxn32413_c), EC 6.2.1.1
   ATP + Acetate => Acetyl adenylate + PPi  (cytosol)
   Genes: kin:AB182_23275 or hyb:Q5W_03760 or msv:Mesil_1587

6. Acetyl Adenylate:Coa Acetyltransferase (rxn33484_c), EC 6.2.1.1
   CoA + Acetyl adenylate <=> AMP + Acetyl-CoA + H+  (cytosol)
   Genes: kin:AB182_23275 or hyb:Q5W_03760 or msv:Mesil_1587

7. Pyruvate Formate Lyase (rxn34258_c), EC 2.3.1.54
   CoA + Pyruvate <=> Acetyl-CoA + Formate  (cytosol)
   Genes: psts:E05_10490 or kin:AB182_24480 or kin:AB182_16580 or kin:AB182_17060

8. Malate Synthase (rxn34244_c), EC 2.3.3.9, 4.1.3.2
   H2O + Acetyl-CoA + Glyoxalate => CoA + H+ + L-Malate  (cytosol)
   Genes: kin:AB182_23665

9. (S)-Malate:(acceptor) oxidoreductase (rxn00935_c), EC 1.1.5.4
   L-Malate + FAD <=> Oxaloacetate + FADH2  (cytosol)
   Genes: kin:AB182_07185

10. Phosphoenolpyruvate Carboxylase (rxn32421_c), EC 4.1.1.31
   H2O + CO2 + Phosphoenolpyruvate <=> Phosphate + Oxaloacetate + H+  (cytosol)
   Genes: kin:AB182_24455

11. Malate Dehydrogenase (Oxaloacetate Decarboxylating) (Nadp+) (rxn27983_c), EC 1.1.1.40
   NADP + L-Malate <=> NADPH + CO2 + Pyruvate  (cytosol)
   Genes: kin:AB182_06250

12. L-Lactate Dehydrogenase (Ferricytochrome) (rxn35452_c), EC 1.1.2.3
   2 Cytochrome c3+ + L-Lactate <=> Pyruvate + 2 H+ + 2 Cytochrome c2+  (cytosol)
   Genes: spiu:SPICUR_03650 or kin:AB182_26185

13. ATP:pyruvate, water phosphotransferase (rxn33266_c), EC 2.7.9.2
   H2O + ATP + Pyruvate => Phosphate + AMP + Phosphoenolpyruvate + 3 H+  (cytosol)
   Genes: kin:AB182_10330 or psts:E05_12450

14. NTP:pyruvate O2-phosphotransferase (rxn01667_c), EC 2.7.1.40
   NTP + Pyruvate <=> NDP + Phosphoenolpyruvate + H+  (cytosol)
   Genes: kin:AB182_10425 or kin:AB182_15620

15. 'malic' enzyme (rxn37872_c), EC 1.1.1.38, 1.1.1.39
   NAD + L-Malate <=> NADH + CO2 + Pyruvate  (cytosol)
   Genes: kin:AB182_12290 or kin:AB182_14450 or cyi:CBM981_0512

16. Aldehyde Dehydrogenase (rxn38862_c), EC 1.2.1.22, 1.2.1.23, 1.2.1.3
   H2O + NAD + 2-Oxopropanal <=> NADH + Pyruvate + 2 H+  (cytosol)
   Genes: kin:AB182_12770

17. D-Lactaldehyde Dehydrogenase (rxn33207_c), EC 1.1.1.21, 1.1.1.78, 1.1.1.79
   D-Lactaldehyde + NAD <=> NADH + H+ + 2-Oxopropanal  (cytosol)
   Genes: kin:AB182_14050 or kin:AB182_09260

18. Acylphosphatase (rxn34196_c), EC 3.6.1.7
   Acetylphosphate + H2O => Phosphate + Acetate + H+  (cytosol)
   Genes: pecq:AD017_30410 or kin:AB182_16145

19. (S)-lactaldehyde:NAD+ oxidoreductase (rxn30087_c), EC 1.2.1.-, 1.2.1.21, 1.2.1.22
   H2O + NAD + L-Lactaldehyde <=> NADH + 2 H+ + L-Lactate  (cytosol)
   Genes: kin:AB182_12770